One subsystem of Path2Models BMID000000141669, a genome-scale metabolic model of Geobacillus thermoglucosidasius (strain C56-YS93): 29 reactions and 71 genes.
The model assigns no subsystems; reactions are grouped by the KEGG pathway of their KEGG reaction, so a group may be only a fragment of its pathway. Arrows are two-way because the pipeline did not curate directions.

1. D-fructose-1,6-bisphosphate D-glyceraldehyde-3-phosphate-lyase (glycerone-phosphate-forming), EC 4.1.2.13
   D-fructofuranose 1,6-bisphosphate(4-) <=> D-glyceraldehyde 3-phosphate + glycerone phosphate  (intracellular)
   Genes: Geoth_3834 or MetaCyc_GHH3_3927_MONOMER

2. ATP:glycerone phosphotransferase, EC 2.7.1.29
   H(+) + ADP + glycerone phosphate <=> ATP + glycerone  (intracellular)

3. ATP:D-fructose-6-phosphate 1-phosphotransferase, EC 2.7.1.11
   H(+) + D-fructofuranose 1,6-bisphosphate(4-) + ADP <=> ATP + beta-D-fructofuranose 6-phosphate(2-)  (intracellular)
   Genes: Geoth_0897 or Geoth_3831 or MetaCyc_GHH3_932_MONOMER

4. D-Fructose-1,6-bisphosphate 1-phosphohydrolase, EC 3.1.3.11
   H2O + D-fructofuranose 1,6-bisphosphate(4-) <=> beta-D-fructofuranose 6-phosphate(2-) + phosphate  (intracellular)
   Genes: Geoth_3831 or Geoth_0897 or MetaCyc_GHH3_3924_MONOMER

5. D-arabino-hex-3-ulose-6-phosphate isomerase, EC 5.3.1.27
   beta-D-fructofuranose 6-phosphate(2-) <=> D-arabino-hex-3-ulose 6-phosphate(2-)  (intracellular)
   Genes: Geoth_3110 or MetaCyc_GHH3_3159_MONOMER

6. D-arabino-hex-3-ulose-6-phosphate formaldehyde-lyase (D-ribulose-5-phosphate-forming), EC 4.1.2.-, 4.1.2.43
   D-ribulose 5-phosphate(2-) + formaldehyde <=> D-arabino-hex-3-ulose 6-phosphate(2-)  (intracellular)
   Genes: Geoth_3109 or MetaCyc_GHH3_3158_MONOMER

7. 3-Phosphoserine:2-oxoglutarate aminotransferase, EC 2.6.1.52
   2-oxoglutarate + O-phospho-L-serine <=> 3-phospho-hydroxypyruvate + L-glutamate  (intracellular)
   Genes: Geoth_3179 or MetaCyc_GHH3_3228_MONOMER

8. 3-Phospho-D-glycerate:NAD+ 2-oxidoreductase, EC 1.1.1.95
   H(+) + NADH(2-) + 3-phospho-hydroxypyruvate <=> 3-phospho-D-glycerate + NAD(+)  (intracellular)
   Genes: Geoth_1415 or MetaCyc_GHH3_4103_MONOMER or MetaCyc_GHH3_1452_MONOMER

9. 2-Phospho-D-glycerate 2,3-phosphomutase, EC 5.4.2.1, 5.4.2.4
   3-phospho-D-glycerate <=> 2-phospho-D-glycerate  (intracellular)
   Genes: Geoth_0445 or Geoth_1628 or MetaCyc_GHH3_1442_MONOMER or MetaCyc_GHH3_1653_MONOMER or MetaCyc_GHH3_1674_MONOMER or MetaCyc_GHH3_463_MONOMER

10. 2-phospho-D-glycerate hydro-lyase (phosphoenolpyruvate-forming), EC 4.2.1.11
   H2O + phosphoenolpyruvate <=> 2-phospho-D-glycerate  (intracellular)
   Genes: Geoth_0446 or MetaCyc_GHH3_464_MONOMER

11. (S)-malate:NAD+ oxidoreductase, EC 1.1.1.299, 1.1.1.37, 1.1.1.38
   H(+) + NADH(2-) + oxaloacetate <=> NAD(+) + (S)-malate  (intracellular)
   Genes: Geoth_0904 or MetaCyc_GHH3_939_MONOMER

12. Formate:NAD+ oxidoreductase, EC 1.2.1.2
   formate + NAD(+) <=> NADH(2-) + CO(2)  (intracellular)
   Genes: Geoth_3370 or MetaCyc_GHH3_3444_MONOMER

13. pyruvate:ferredoxin 2-oxidoreductase (CoA-acetylating), EC 1.2.7.-, 1.2.7.1
   H(+) + CO(2) + reduced ferredoxin + acetyl-CoA(4-) <=> CoA + oxidized ferredoxin + pyruvate  (intracellular)
   Genes: Geoth_0237 or Geoth_0238 or Geoth_0239 or Geoth_1307 or Geoth_1595 or Geoth_1596 or Geoth_1597 or Geoth_1598 or Geoth_2366 or Geoth_2367 or Geoth_2368 or Geoth_2478 or Geoth_2479 or Geoth_2480 or Geoth_2860 or Geoth_2861 or Geoth_2862 or Geoth_2863 or Geoth_3895

14. ATP:pyruvate,water phosphotransferase, EC 2.7.9.2
   H2O + pyruvate + ATP <=> 2 H(+) + AMP + phosphoenolpyruvate + phosphate  (intracellular)
   Genes: Geoth_0898 or MetaCyc_GHH3_933_MONOMER

15. phosphate:oxaloacetate carboxy-lyase (adding phosphate;phosphoenolpyruvate-forming), EC 4.1.1.31
   H(+) + oxaloacetate + phosphate <=> CO(2) + H2O + phosphoenolpyruvate  (intracellular)
   Genes: Geoth_0811

16. formate:NADP+ oxidoreductase, EC 1.2.1.2, 1.2.1.43
   formate + NADP(+) <=> CO(2) + NADPH  (intracellular)
   Genes: Geoth_3370 or MetaCyc_GHH3_3444_MONOMER

17. methanol:NAD+ oxidoreductase, EC 1.1.1.244
   H(+) + NADH(2-) + formaldehyde <=> methanol + NAD(+)  (intracellular)
   Genes: Geoth_0528

18. Methanol:oxygen oxidereductase, EC 1.1.3.13
   hydrogen peroxide + formaldehyde <=> methanol + dioxygen  (intracellular)
   Genes: Geoth_0528

19. methanol:ferricytochrome-c oxidoreductase, EC 1.1.2.7
   2 H(+) + 2 ferrocytochrome c + formaldehyde <=> methanol + 2 ferricytochrome c  (intracellular)
   Genes: Geoth_0528

20. acetyl-CoA:phosphate acetyltransferase, EC 2.3.1.8
   CoA + acetyl phosphate(2-) <=> acetyl-CoA(4-) + phosphate  (intracellular)
   Genes: Geoth_1934 or Geoth_3862 or MetaCyc_GHH3_3955_MONOMER

21. Acetate:CoA ligase (AMP-forming), EC 6.2.1.1
   diphosphate(3-) + AMP + acetyl-CoA(4-) <=> CoA + acetate + ATP  (intracellular)
   Genes: Geoth_0855 or Geoth_0866 or Geoth_0879 or Geoth_2349 or MetaCyc_GHH3_890_MONOMER or MetaCyc_GHH3_914_MONOMER or MetaCyc_GHH3_2397_MONOMER

22. ATP:acetate phosphotransferase, EC 2.7.2.1, 2.7.2.15
   acetyl phosphate(2-) + ADP <=> acetate + ATP  (intracellular)
   Genes: Geoth_0875 or MetaCyc_GHH3_910_MONOMER

23. carbon monoxide dehydrogenase/acetyl-CoA synthase (CODH/ACS), EC 1.2.7.4, 1.2.99.2, 2.1.1.245, 2.3.1.-, 2.3.1.169
   H(+) + acetyl-CoA(4-) + 5,6,7,8-tetrahydromethanopterin(3-) <=> CoA + 5-methyl-5,6,7,8-tetrahydromethanopterin + carbon monoxide(1+)  (intracellular)
   Genes: Geoth_1875 or Geoth_1876

24. (R)-2-phospho-3-sulfolactate phosphohydrolase, EC 3.1.3.71
   (2R)-2-O-phosphonato-3-sulfonatolactate(4-) + H2O <=> (R)-3-sulfolactate + phosphate  (intracellular)
   Genes: Geoth_2886 or MetaCyc_GHH3_2934_MONOMER

25. O-phospho-L-serine phosphohydrolase, EC 3.1.3.2, 3.1.3.26, 3.1.3.3, 3.1.3.8
   H2O + O-phospho-L-serine <=> L-serine + phosphate  (intracellular)
   Genes: MetaCyc_GHH3_1858_MONOMER or MetaCyc_GHH3_3575_MONOMER

26. 5,10-Methylenetetrahydrofolate:glycine hydroxymethyltransferase, EC 2.1.2.1
   (6R)-5,10-methylenetetrahydrofolate + H2O + glycine <=> L-serine + (6S)-5,6,7,8-tetrahydrofolate  (intracellular)
   Genes: Geoth_3813 or Geoth_1252 or MetaCyc_GHH3_3906_MONOMER

27. 5,10-methylenetetrahydromethanopterin:glycine hydroxymethyltransferase, EC 2.1.2.-, 2.1.2.1
   H2O + glycine + 5,10-methylenetetrahydromethanopterin(3-) <=> L-serine + 5,6,7,8-tetrahydromethanopterin(3-)  (intracellular)
   Genes: Geoth_3813

28. L-Serine:glyoxylate aminotransferase, EC 2.6.1.45
   L-serine + glyoxylate <=> glycine + 3-hydroxypyruvate  (intracellular)
   Genes: Geoth_3813

29. S-(hydroxymethyl)glutathione synthase, EC 4.4.1.22
   formaldehyde + glutathione <=> S-(hydroxymethyl)glutathione(1-)  (intracellular)

Subsystem: Methane metabolism